S42_minglc_871_04-11-2021 (andreas-wagner-uzh/community-assembly-2022): Nicotinate and nicotinamide metabolism
Organism: an organism or community that the file does not name
4 reactions.
The model file names no subsystems; reactions are grouped by the subsystem or pathway that their identifiers have in BiGG, VMH, KEGG or MetaCyc, so a group may be only a fragment of its pathway.

1. Deamino-NAD+:ammonia ligase (AMP-forming)
   ATP + NH3 + dnad → NAD + PPi + AMP  (cytosol)

2. 6-hydroxynicotinate:O2 oxidoreductase
   H2O + O2 + 6-Hydroxynicotinate → H2O2 + 2,6-Dihydroxynicotinate  (cytosol)

3. L-aspartate:NADP+ oxidoreductase (deaminating)
   NADP + L-Aspartate → NADPH + H+ + iasp  (cytosol)

4. Nicotinamide-D-ribonucleotide amidohydrolase
   H2O + H+ + Nicotinamide ribonucleotide → NH3 + Nicotinate ribonucleotide  (cytosol)